Efferocytosis - Klebsiella pneumoniae KCTC 2242
KEGG pathway kpo04148
Organism: Klebsiella pneumoniae KCTC 2242 (Prokaryotes > Bacteria > Enterobacteria > Klebsiella)
Genes are placed on KEGG's reference pathway by orthology. The organism may not use every step.
Only part of this genome's gene assignments is listed here.
Class: Cellular Processes > Transport and catabolism

Genes
- KPN2242_08340: putative arginase/agmatinase/formimionoglutamate hydrolase [K01476; EC 3.5.3.1]
- KPN2242_20075: ornithine decarboxylase [K01581; EC 4.1.1.17]
